Cardiolipin Biosynthesis CL(16:1(9Z)/16:1(9Z)/22:5(4Z,7Z,10Z,13Z,16Z)/18:1(9Z)) (SMP0093047, PW094068)

Organism: Rattus norvegicus
Category: Metabolic

Summary
Cardiolipin (CL) is an important component of the inner mitochondrial membrane where it constitutes about 20% of the total lipid composition. It is essential for the optimal function of numerous enzymes that are involved in mitochondrial energy metabolism (Wikipedia). Cardiolipin biosynthesis occurs mainly in the mitochondria, but there also exists an alternative synthesis route for CDP-diacylglycerol that takes place in the endoplasmic reticulum. This second route may supplement this pathway. All membrane-localized enzymes are coloured dark green in the image. First, dihydroxyacetone phosphate (or glycerone phosphate) from glycolysis is used by the cytosolic enzyme glycerol-3-phosphate dehydrogenase [NAD(+)] to synthesize sn-glycerol 3-phosphate. Second, the mitochondrial outer membrane enzyme glycerol-3-phosphate acyltransferase esterifies an acyl-group to the sn-1 position of sn-glycerol 3-phosphate to form 1-acyl-sn-glycerol 3-phosphate (lysophosphatidic acid or LPA). Third, the enzyme 1-acyl-sn-glycerol-3-phosphate acyltransferase converts LPA into phosphatidic acid (PA or 1,2-diacyl-sn-glycerol 3-phosphate) by esterifying an acyl-group to the sn-2 position of the glycerol backbone. PA is then transferred to the inner mitochondrial membrane to continue cardiolipin synthesis. Fourth, magnesium-dependent phosphatidate cytidylyltransferase catalyzes the conversion of PA into CDP-diacylglycerol. Fifth, CDP-diacylglycerol--glycerol-3-phosphate 3-phosphatidyltransferase synthesizes phosphatidylglycerophosphate (PGP). Sixth, phosphatidylglycerophosphatase and protein-tyrosine phosphatase dephosphorylates PGP to form phosphatidylglycerol (PG). Last, cardiolipin synthase catalyzes the synthesis of cardiolipin by transferring a phosphatidyl group from a second CDP-diacylglycerol to PG. It requires a divalent metal cation cofactor.

Proteins
Phosphatidate cytidylyltransferase (Cds2, G3V8W2); Phosphatidylglycerophosphatase and protein-tyrosine phosphatase 1 (Ptpmt1, G3V7B6); CDP-diacylglycerol--glycerol-3-phosphate 3-phosphatidyltransferase (Pgs1, D4A5W8); Cardiolipin synthase (CMP-forming) (Crls1, Q5U2V5); Glycerol-3-phosphate dehydrogenase [NAD(+)] (Gpd1l, D3ZAP9); Glycerol-3-phosphate acyltransferase 2, mitochondrial (Gpat2, D3ZI76); 1-acylglycerol-3-phosphate O-acyltransferase 1

Metabolites
CDP-DG(16:1(9Z)/16:1(9Z)); CDP-DG(22:5(4Z,7Z,10Z,13Z,16Z)/18:1(9Z)); CL(16:1(9Z)/16:1(9Z)/22:5(4Z,7Z,10Z,13Z,16Z)/18:1(9Z)); Coenzyme A; Cytidine monophosphate; Cytidine triphosphate; Dihydroxyacetone phosphate; Glycerol 3-phosphate; Hydrogen Ion; LPA(16:1(9Z)/0:0); NAD; NADH; PA(16:1(9Z)/16:1(9Z)); PG(16:1(9Z)/16:1(9Z)); PGP(16:1(9Z)/16:1(9Z)); Palmitoleyl-CoA; Phosphate; Pyrophosphate; Water

Reactions and transport
1. NADH + Dihydroxyacetone phosphate + Hydrogen Ion => NAD + Glycerol 3-phosphate; enzyme: Glycerol-3-phosphate dehydrogenase [NAD(+)], cytoplasmic (Gpd1l)
2. Palmitoleyl-CoA + Glycerol 3-phosphate => Coenzyme A + LPA(16:1(9Z)/0:0); enzyme: Glycerol-3-phosphate acyltransferase 2, mitochondrial (Gpat2)
3. LPA(16:1(9Z)/0:0) + Palmitoleyl-CoA => Coenzyme A + PA(16:1(9Z)/16:1(9Z)); enzyme: 1-acylglycerol-3-phosphate O-acyltransferase 1
4. Transport: PA(16:1(9Z)/16:1(9Z)) [Mitochondrial Outer Membrane] => PA(16:1(9Z)/16:1(9Z)) [Mitochondrial Inner Membrane]
5. Cytidine triphosphate + PA(16:1(9Z)/16:1(9Z)) => CDP-DG(16:1(9Z)/16:1(9Z)) + Pyrophosphate; enzyme: Phosphatidate cytidylyltransferase (Cds2); EC 2.7.7.41
6. CDP-DG(16:1(9Z)/16:1(9Z)) + Glycerol 3-phosphate => Cytidine monophosphate + PGP(16:1(9Z)/16:1(9Z)); enzyme: CDP-diacylglycerol--glycerol-3-phosphate 3-phosphatidyltransferase (Pgs1); EC 2.7.8.5
7. PGP(16:1(9Z)/16:1(9Z)) + Water => PG(16:1(9Z)/16:1(9Z)) + Phosphate; enzyme: Phosphatidylglycerophosphatase and protein-tyrosine phosphatase 1 (Ptpmt1)
8. CDP-DG(22:5(4Z,7Z,10Z,13Z,16Z)/18:1(9Z)) + PG(16:1(9Z)/16:1(9Z)) => Cytidine monophosphate + CL(16:1(9Z)/16:1(9Z)/22:5(4Z,7Z,10Z,13Z,16Z)/18:1(9Z)); enzyme: Cardiolipin synthase (CMP-forming) (Crls1)

Linked pathways
Glycolysis via Dihydroxyacetone phosphate